A KEGG organism pathway
Organism: Neisseria meningitidis FAM18 (serogroup C) (Prokaryotes > Bacteria > Betaproteobacteria > Neisseria) (part 3 of 5)
Derived from the reference map by orthology, which does not show that the pathway is active here.

## Reaction sequence 37
1) Octanoyl-[acp] <=> [Lipoyl-carrier protein E2]-N6-octanoyl-L-lysine. Octanoyl-[acp] + Lipoyl-carrier protein E2 <=> [Lipoyl-carrier protein E2]-N6-octanoyl-L-lysine + Acyl-carrier protein (R12427, EC 2.3.1.181). Catalysed by lipoyl(octanoyl) transferase: lipB (NMC1111).
2) [Lipoyl-carrier protein E2]-N6-octanoyl-L-lysine <=> Enzyme N6-(dihydrolipoyl)lysine. [Lipoyl-carrier protein E2]-N6-octanoyl-L-lysine + [Fe-S] cluster scaffold protein carrying a [4Fe-4S]2+ cluster + 2 S-Adenosyl-L-methionine + 2 Reduced [2Fe-2S] ferredoxin + 8 H+ <=> Enzyme N6-(dihydrolipoyl)lysine + [Fe-S] cluster scaffold protein + 2 Hydrogen sulfide + 4 Fe2+ + 2 L-Methionine + 2 5'-Deoxyadenosine + 2 Oxidized [2Fe-2S] ferredoxin (R12423, EC 2.8.1.8). Catalysed by lipoyl synthase: lipA (NMC1110).
3) From the substrate of step 1: Octanoyl-[acp] <=> [Glycine cleavage system H]-N6-octanoyl-L-lysine. Octanoyl-[acp] + Glycine cleavage system H <=> [Glycine cleavage system H]-N6-octanoyl-L-lysine + Acyl-carrier protein (R12428, EC 2.3.1.181). Catalysed by lipoyl(octanoyl) transferase: lipB.
4) [Glycine cleavage system H]-N6-octanoyl-L-lysine <=> Dihydrolipoylprotein. [Glycine cleavage system H]-N6-octanoyl-L-lysine + [Fe-S] cluster scaffold protein carrying a [4Fe-4S]2+ cluster + 2 S-Adenosyl-L-methionine + 2 Reduced [2Fe-2S] ferredoxin + 8 H+ <=> Dihydrolipoylprotein + [Fe-S] cluster scaffold protein + 2 Hydrogen sulfide + 4 Fe2+ + 2 L-Methionine + 2 5'-Deoxyadenosine + 2 Oxidized [2Fe-2S] ferredoxin (R12424, EC 2.8.1.8). Catalysed by lipoyl synthase: lipA.

## Reaction sequence 38
1) 1,6-Anhydro-N-acetyl-beta-muramate <=> N-Acetylmuramic acid 6-phosphate. ATP + 1,6-Anhydro-N-acetyl-beta-muramate + H2O <=> ADP + N-Acetylmuramic acid 6-phosphate (R12755, EC 2.7.1.170). Catalysed by anhydro-N-acetylmuramic acid kinase: NMC1788.
2) N-Acetylmuramic acid 6-phosphate <=> N-Acetylmuramate. N-Acetylmuramic acid 6-phosphate + H2O <=> N-Acetylmuramate + Orthophosphate (R11785, EC 3.1.3.105). Catalysed by N-acetyl-D-muramate 6-phosphate phosphatase: NMC0563.
3) N-Acetylmuramate <=> N-Acetylmuramic acid alpha-1-phosphate. N-Acetylmuramate + ATP <=> N-Acetylmuramic acid alpha-1-phosphate + ADP (R11024, EC 2.7.1.221). Catalysed by N-acetylmuramate 1-kinase: NMC0274.
4) N-Acetylmuramic acid alpha-1-phosphate <=> UDP-N-acetylmuramate. N-Acetylmuramic acid alpha-1-phosphate + UTP <=> UDP-N-acetylmuramate + Diphosphate (R11025, EC 2.7.7.99). Catalysed by N-acetyl-alpha-D-muramate 1-phosphate uridylyltransferase: NMC0376.

## Reaction sequence 39
1) Chorismate <=> Prephenate (R01715, EC 5.4.99.5). Catalysed by chorismate mutase / prephenate dehydratase: pheA (NMC1705).
2) Prephenate <=> Phenylpyruvate. Prephenate <=> Phenylpyruvate + H2O + CO2 (R01373, EC 4.2.1.51). Catalysed by chorismate mutase / prephenate dehydratase: pheA.
3) Phenylpyruvate <=> L-Phenylalanine. L-Phenylalanine + 2-Oxoglutarate <=> Phenylpyruvate + L-Glutamate (R00694, EC 2.6.1.1, 2.6.1.57, 2.6.1.9). Catalysed by aspartate aminotransferase: aspC (NMC0479); histidinol-phosphate aminotransferase: hisC; aromatic-amino-acid transaminase: tyrB (NMC1596).

## Reaction sequence 40
1) Chorismate <=> Prephenate. Reaction R01715 (pheA), as in step 1 of reaction sequence 39.
2) Prephenate <=> 3-(4-Hydroxyphenyl)pyruvate. Prephenate + NAD+ <=> 3-(4-Hydroxyphenyl)pyruvate + CO2 + NADH + H+ (R01728, EC 1.3.1.12). Catalysed by prephenate dehydrogenase: NMC1721.
3) 3-(4-Hydroxyphenyl)pyruvate <=> L-Tyrosine. L-Tyrosine + 2-Oxoglutarate <=> 3-(4-Hydroxyphenyl)pyruvate + L-Glutamate (R00734, EC 2.6.1.1, 2.6.1.57, 2.6.1.9). Catalysed by aspartate aminotransferase: aspC; histidinol-phosphate aminotransferase: hisC; aromatic-amino-acid transaminase: tyrB.

## Reaction sequence 41
1) L-Glutamate <=> L-Glutamyl 5-phosphate. ATP + L-Glutamate <=> ADP + L-Glutamyl 5-phosphate (R00239, EC 2.7.2.11). Catalysed by glutamate 5-kinase: proB (NMC1033).
2) L-Glutamyl 5-phosphate <=> L-Glutamate 5-semialdehyde. L-Glutamate 5-semialdehyde + Orthophosphate + NADP+ <=> L-Glutamyl 5-phosphate + NADPH + H+ (R03313, EC 1.2.1.41). Catalysed by glutamate-5-semialdehyde dehydrogenase: proA (NMC1032).
3) L-Glutamate 5-semialdehyde <=> (S)-1-Pyrroline-5-carboxylate. L-Glutamate 5-semialdehyde <=> (S)-1-Pyrroline-5-carboxylate + H2O (R03314). Non-enzymatic.
4) (S)-1-Pyrroline-5-carboxylate <=> L-Proline. L-Proline + NADP+ <=> (S)-1-Pyrroline-5-carboxylate + NADPH + H+ (R01251, EC 1.5.1.2). Catalysed by pyrroline-5-carboxylate reductase: proC (NMC0039).

## Reaction sequence 42
1) alpha-D-Glucose <=> alpha-D-Glucose 6-phosphate. ATP + alpha-D-Glucose <=> ADP + alpha-D-Glucose 6-phosphate (R01786, EC 2.7.1.2). Catalysed by glucokinase: glk (NMC1329).
2) alpha-D-Glucose 6-phosphate <=> D-Glucose 1-phosphate. D-Glucose 1-phosphate <=> alpha-D-Glucose 6-phosphate (R00959, EC 5.4.2.2). Catalysed by phosphomannomutase / phosphoglucomutase: pgm (NMC0743).
3) D-Glucose 1-phosphate <=> UDP-glucose. UTP + D-Glucose 1-phosphate <=> Diphosphate + UDP-glucose (R00289, EC 2.7.7.9). Catalysed by UTP--glucose-1-phosphate uridylyltransferase: galU (NMC0581).

## Reaction sequence 43
1) Phosphatidate <=> CDP-diacylglycerol. CTP + Phosphatidate <=> Diphosphate + CDP-diacylglycerol (R01799, EC 2.7.7.41). Catalysed by phosphatidate cytidylyltransferase: cdsA (NMC0176).
2) CDP-diacylglycerol <=> Phosphatidylserine. CDP-diacylglycerol + L-Serine <=> CMP + Phosphatidylserine (R01800, EC 2.7.8.8). Catalysed by CDP-diacylglycerol---serine O-phosphatidyltransferase: pss (NMC1255).
3) Phosphatidylserine <=> Phosphatidylethanolamine. Phosphatidylserine <=> Phosphatidylethanolamine + CO2 (R02055, EC 4.1.1.65). Catalysed by phosphatidylserine decarboxylase: NMC0942.

## Reaction sequence 44
1) Carbamoyl phosphate + L-Ornithine <=> L-Citrulline. Carbamoyl phosphate + L-Ornithine <=> Orthophosphate + L-Citrulline (R01398, EC 2.1.3.3). Catalysed by ornithine carbamoyltransferase: argF (NMC1493).
2) L-Citrulline + L-Aspartate <=> N-(L-Arginino)succinate. ATP + L-Citrulline + L-Aspartate <=> AMP + Diphosphate + N-(L-Arginino)succinate (R01954, EC 6.3.4.5). Catalysed by argininosuccinate synthase: argG (NMC2106).
3) N-(L-Arginino)succinate <=> L-Arginine + Fumarate. N-(L-Arginino)succinate <=> Fumarate + L-Arginine (R01086, EC 4.3.2.1). Catalysed by argininosuccinate lyase: argH (NMC0580).

## Reaction sequence 45
1) UDP-N-acetyl-alpha-D-glucosamine <=> N-Acetyl-D-mannosamine. UDP-N-acetyl-alpha-D-glucosamine + H2O <=> N-Acetyl-D-mannosamine + UDP (R00414, EC 3.2.1.183). Catalysed by UDP-N-acetylglucosamine 2-epimerase (hydrolysing): sacA (NMC0054).
2) N-Acetyl-D-mannosamine <=> N-Acetylneuraminate. N-Acetylneuraminate + Orthophosphate <=> N-Acetyl-D-mannosamine + Phosphoenolpyruvate + H2O (R01804, EC 2.5.1.56). Catalysed by N-acetylneuraminate synthase: siaC (NMC0052).
3) N-Acetylneuraminate <=> CMP-N-acetylneuraminate. CTP + N-Acetylneuraminate <=> Diphosphate + CMP-N-acetylneuraminate (R01117, EC 2.7.7.43). Catalysed by N-acylneuraminate cytidylyltransferase: siaB (NMC0053).

## Reaction sequence 46
1) L-Serine <=> O-Acetyl-L-serine. L-Serine + Acetyl-CoA <=> O-Acetyl-L-serine + CoA (R00586, EC 2.3.1.30). Catalysed by serine O-acetyltransferase: cysE (NMC0501).
2) O-Acetyl-L-serine + Hydrogen sulfide <=> L-Cysteine. O-Acetyl-L-serine + Hydrogen sulfide <=> L-Cysteine + Acetate (R00897, EC 2.5.1.47). Catalysed by cysteine synthase: cysK (NMC0715).

## Reaction sequence 47
1) L-Glutamate <=> gamma-L-Glutamyl-L-cysteine. ATP + L-Glutamate + L-Cysteine <=> ADP + Orthophosphate + gamma-L-Glutamyl-L-cysteine (R00894, EC 6.3.2.2). Catalysed by glutamate---cysteine ligase: gshA (NMC1175).
2) gamma-L-Glutamyl-L-cysteine <=> Glutathione. ATP + gamma-L-Glutamyl-L-cysteine + Glycine <=> ADP + Orthophosphate + Glutathione (R00497, EC 6.3.2.3). Catalysed by glutathione synthase: gshB (NMC1477).

## Reaction sequence 48
1) Acetyl-CoA <=> Acetyl phosphate. Acetyl-CoA + Orthophosphate <=> CoA + Acetyl phosphate (R00230, EC 2.3.1.8). Catalysed by phosphate acetyltransferase: NMC0575.
2) Acetyl phosphate <=> Acetate. ATP + Acetate <=> ADP + Acetyl phosphate (R00315, EC 2.7.2.1). Catalysed by acetate kinase: ackA1 (NMC1447), ackA2 (NMC1727).

## Reaction sequence 49
1) L-Proline <=> (S)-1-Pyrroline-5-carboxylate. L-Proline + Quinone <=> (S)-1-Pyrroline-5-carboxylate + Hydroquinone (R01253, EC 1.5.5.2). Catalysed by RHH-type transcriptional regulator, proline utilization regulon repressor / proline dehydrogenase / delta 1-pyrroline-5-carboxylate dehydrogenase: putA (NMC1766).
2) (S)-1-Pyrroline-5-carboxylate <=> L-Glutamate 5-semialdehyde. L-Glutamate 5-semialdehyde <=> (S)-1-Pyrroline-5-carboxylate + H2O (R03314). Non-enzymatic.
3) L-Glutamate 5-semialdehyde <=> L-Glutamate. L-Glutamate 5-semialdehyde + NADP+ + H2O <=> L-Glutamate + NADPH + H+ (R13148, EC 1.2.1.88). Catalysed by RHH-type transcriptional regulator, proline utilization regulon repressor / proline dehydrogenase / delta 1-pyrroline-5-carboxylate dehydrogenase: putA.

## Reaction sequence 50 (genes listed for only part of it)
1) CO2 + D-Ribulose 1,5-bisphosphate <=> 3-Phospho-D-glycerate. Reaction R00024. No gene is listed for this step.
2) 3-Phospho-D-glycerate <=> 3-Phospho-D-glyceroyl phosphate. Reaction R01512 (pgk), as in step 3 of reaction sequence 19.
3) 3-Phospho-D-glyceroyl phosphate <=> D-Glyceraldehyde 3-phosphate. Reaction R01061 (gapA, NMC2137), as in step 2 of reaction sequence 19.
4) D-Glyceraldehyde 3-phosphate <=> Glycerone phosphate. Reaction R01015 (tpi), as in step 1 of reaction sequence 19.
5) D-Glyceraldehyde 3-phosphate + Glycerone phosphate <=> D-Fructose 1,6-bisphosphate. D-Fructose 1,6-bisphosphate <=> Glycerone phosphate + D-Glyceraldehyde 3-phosphate (R01068, EC 4.1.2.13). Catalysed by fructose-bisphosphate aldolase, class II: fba (NMC0350).
6) D-Fructose 1,6-bisphosphate <=> D-Fructose 6-phosphate. D-Fructose 1,6-bisphosphate + H2O <=> D-Fructose 6-phosphate + Orthophosphate (R00762, EC 3.1.3.11). Catalysed by fructose-1,6-bisphosphatase I: fbp (NMC1022).
7) D-Fructose 6-phosphate + D-Glyceraldehyde 3-phosphate <=> D-Erythrose 4-phosphate + D-Xylulose 5-phosphate. Reaction R01067 (tkt), as in step 8 of reaction sequence 3.
8) D-Erythrose 4-phosphate + Glycerone phosphate <=> Sedoheptulose 1,7-bisphosphate. Sedoheptulose 1,7-bisphosphate <=> Glycerone phosphate + D-Erythrose 4-phosphate (R01829, EC 4.1.2.13). Catalysed by fructose-bisphosphate aldolase, class II: fba.
9) From the product of step 7: D-Erythrose 4-phosphate + D-Fructose 6-phosphate <=> Sedoheptulose 7-phosphate + D-Glyceraldehyde 3-phosphate. Reaction R08575 (tal), as in step 7 of reaction sequence 3.
10) From the product of step 8: Sedoheptulose 1,7-bisphosphate <=> Sedoheptulose 7-phosphate. Reaction R01845. No gene is listed for this step.
11) Sedoheptulose 7-phosphate + D-Glyceraldehyde 3-phosphate <=> D-Ribose 5-phosphate + D-Xylulose 5-phosphate. Reaction R01641 (tkt), as in step 6 of reaction sequence 3.
12) D-Ribose 5-phosphate <=> D-Ribulose 5-phosphate. Reaction R01056 (rpiA), as in step 5 of reaction sequence 3.
13) From the product of step 11: D-Xylulose 5-phosphate <=> D-Ribulose 5-phosphate. Reaction R01529 (rpe), as in step 4 of reaction sequence 3.
14) D-Ribulose 5-phosphate <=> D-Ribulose 1,5-bisphosphate. Reaction R01523. No gene is listed for this step.

## Reaction sequence 51 (genes listed for only part of it)
1) UDP-N-acetyl-alpha-D-glucosamine <=> UDP-3-O-(3-hydroxytetradecanoyl)-N-acetylglucosamine. (3R)-3-Hydroxytetradecanoyl-[acyl-carrier protein] + UDP-N-acetyl-alpha-D-glucosamine <=> Acyl-carrier protein + UDP-3-O-(3-hydroxytetradecanoyl)-N-acetylglucosamine (R04567, EC 2.3.1.129). Catalysed by UDP-N-acetylglucosamine acyltransferase: lpxA (NMC0168).
2) UDP-3-O-(3-hydroxytetradecanoyl)-N-acetylglucosamine <=> UDP-3-O-(3-hydroxytetradecanoyl)-D-glucosamine. UDP-3-O-(3-hydroxytetradecanoyl)-N-acetylglucosamine + H2O <=> UDP-3-O-(3-hydroxytetradecanoyl)-D-glucosamine + Acetate (R04587, EC 3.5.1.108). Catalysed by UDP-3-O-[3-hydroxymyristoyl] N-acetylglucosamine deacetylase: lpxC (NMC0001).
3) UDP-3-O-(3-hydroxytetradecanoyl)-D-glucosamine <=> UDP-2,3-bis(3-hydroxytetradecanoyl)glucosamine. UDP-3-O-(3-hydroxytetradecanoyl)-D-glucosamine + (3R)-3-Hydroxytetradecanoyl-[acyl-carrier protein] <=> UDP-2,3-bis(3-hydroxytetradecanoyl)glucosamine + Acyl-carrier protein (R04550, EC 2.3.1.191). Catalysed by UDP-3-O-[3-hydroxymyristoyl] glucosamine N-acyltransferase: lpxD (NMC0171).
4) UDP-2,3-bis(3-hydroxytetradecanoyl)glucosamine <=> Lipid X. UDP-2,3-bis(3-hydroxytetradecanoyl)glucosamine + H2O <=> UMP + Lipid X (R04549, EC 3.6.1.54). Catalysed by UDP-2,3-diacylglucosamine hydrolase: NMC0483.
5) UDP-2,3-bis(3-hydroxytetradecanoyl)glucosamine + Lipid X <=> Lipid A disaccharide. UDP-2,3-bis(3-hydroxytetradecanoyl)glucosamine + Lipid X <=> UDP + Lipid A disaccharide (R04606, EC 2.4.1.182). Catalysed by lipid-A-disaccharide synthase: lpxB (NMC0191).
6) Lipid A disaccharide <=> 2,3,2'3'-Tetrakis(3-hydroxytetradecanoyl)-D-glucosaminyl-1,6-beta-D-glucosamine 1,4'-bisphosphate. ATP + Lipid A disaccharide <=> ADP + 2,3,2'3'-Tetrakis(3-hydroxytetradecanoyl)-D-glucosaminyl-1,6-beta-D-glucosamine 1,4'-bisphosphate (R04657, EC 2.7.1.130). Catalysed by tetraacyldisaccharide 4'-kinase: lpxK (NMC0621).
7) 2,3,2'3'-Tetrakis(3-hydroxytetradecanoyl)-D-glucosaminyl-1,6-beta-D-glucosamine 1,4'-bisphosphate <=> 3-Deoxy-D-manno-octulosonyl-lipid IV(A). 2,3,2'3'-Tetrakis(3-hydroxytetradecanoyl)-D-glucosaminyl-1,6-beta-D-glucosamine 1,4'-bisphosphate + CMP-3-deoxy-D-manno-octulosonate <=> 3-Deoxy-D-manno-octulosonyl-lipid IV(A) + CMP (R04658, EC 2.4.99.12). Catalysed by 3-deoxy-D-manno-octulosonic-acid transferase: kdtA (NMC2152).
8) 3-Deoxy-D-manno-octulosonyl-lipid IV(A) <=> KDO2-lipid IVA. 3-Deoxy-D-manno-octulosonyl-lipid IV(A) + CMP-3-deoxy-D-manno-octulosonate <=> KDO2-lipid IVA + CMP (R05074, EC 2.4.99.13). Catalysed by 3-deoxy-D-manno-octulosonic-acid transferase: kdtA.
9) KDO2-lipid IVA <=> Lauroyl-KDO2-lipid IV(A). Dodecanoyl-[acyl-carrier protein] + KDO2-lipid IVA <=> Lauroyl-KDO2-lipid IV(A) + Acyl-carrier protein (R05146, EC 2.3.1.241). Catalysed by Kdo2-lipid IVA lauroyltransferase/acyltransferase: NMC0421, NMC1351.
10) Lauroyl-KDO2-lipid IV(A) <=> KDO2-lipid A. Reaction R05075. No gene is listed for this step.

## Reaction sequence 52 (genes listed for only part of it)
1) GTP <=> 2,5-Diamino-6-(5-phospho-D-ribosylamino)pyrimidin-4(3H)-one. GTP + 4 H2O <=> Formate + 2,5-Diamino-6-(5-phospho-D-ribosylamino)pyrimidin-4(3H)-one + 2 Orthophosphate (R00425, EC 3.5.4.25). Catalysed by GTP cyclohydrolase II: ribA (NMC1155); 3,4-dihydroxy 2-butanone 4-phosphate synthase / GTP cyclohydrolase II: ribB (NMC1157).
2) 2,5-Diamino-6-(5-phospho-D-ribosylamino)pyrimidin-4(3H)-one <=> 5-Amino-6-(5'-phosphoribosylamino)uracil. 2,5-Diamino-6-(5-phospho-D-ribosylamino)pyrimidin-4(3H)-one + H2O <=> 5-Amino-6-(5'-phosphoribosylamino)uracil + Ammonia (R03459, EC 3.5.4.26). Catalysed by diaminohydroxyphosphoribosylaminopyrimidine deaminase / 5-amino-6-(5-phosphoribosylamino)uracil reductase: ribD (NMC0403).
3) 5-Amino-6-(5'-phosphoribosylamino)uracil <=> 5-Amino-6-(5'-phospho-D-ribitylamino)uracil. 5-Amino-6-(5'-phospho-D-ribitylamino)uracil + NADP+ <=> 5-Amino-6-(5'-phosphoribosylamino)uracil + NADPH + H+ (R03458, EC 1.1.1.193). Catalysed by diaminohydroxyphosphoribosylaminopyrimidine deaminase / 5-amino-6-(5-phosphoribosylamino)uracil reductase: ribD.
4) 5-Amino-6-(5'-phospho-D-ribitylamino)uracil <=> 5-Amino-6-(1-D-ribitylamino)uracil. Reaction R07280. No gene is listed for this step.
5) New starting compound: D-Ribulose 5-phosphate <=> L-3,4-Dihydroxybutan-2-one 4-phosphate. D-Ribulose 5-phosphate <=> L-3,4-Dihydroxybutan-2-one 4-phosphate + Formate (R07281, EC 4.1.99.12). Catalysed by 3,4-dihydroxy 2-butanone 4-phosphate synthase / GTP cyclohydrolase II: ribB.
6) 5-Amino-6-(1-D-ribitylamino)uracil + L-3,4-Dihydroxybutan-2-one 4-phosphate <=> 6,7-Dimethyl-8-(D-ribityl)lumazine. 5-Amino-6-(1-D-ribitylamino)uracil + L-3,4-Dihydroxybutan-2-one 4-phosphate <=> 6,7-Dimethyl-8-(D-ribityl)lumazine + 2 H2O + Orthophosphate (R04457, EC 2.5.1.78). Catalysed by 6,7-dimethyl-8-ribityllumazine synthase: ribE (NMC0635).
7) 6,7-Dimethyl-8-(D-ribityl)lumazine <=> Riboflavin. 2 6,7-Dimethyl-8-(D-ribityl)lumazine <=> Riboflavin + 5-Amino-6-(1-D-ribitylamino)uracil (R00066, EC 2.5.1.9). Catalysed by riboflavin synthase: ribC (NMC1148).
8) Riboflavin <=> FMN. ATP + Riboflavin <=> ADP + FMN (R00549, EC 2.7.1.26). Catalysed by riboflavin kinase / FMN adenylyltransferase: ribF (NMC0382).
9) FMN <=> FAD. ATP + FMN <=> Diphosphate + FAD (R00161, EC 2.7.7.2). Catalysed by riboflavin kinase / FMN adenylyltransferase: ribF.

## Reaction sequence 53 (genes listed for only part of it)
1) L-Aspartate <=> 4-Phospho-L-aspartate. Reaction R00480 (lysC), as in step 1 of reaction sequence 7.
2) 4-Phospho-L-aspartate <=> L-Aspartate 4-semialdehyde. Reaction R02291 (NMC2058), as in step 2 of reaction sequence 7.
3) L-Aspartate 4-semialdehyde <=> L-Homoserine. Reaction R01773 (hom), as in step 3 of reaction sequence 20. Alternatively: Reaction R01775 (hom), as in step 3 of reaction sequence 20.
4) L-Homoserine <=> O-Succinyl-L-homoserine. Succinyl-CoA + L-Homoserine <=> CoA + O-Succinyl-L-homoserine (R01777, EC 2.3.1.46). Catalysed by homoserine O-acetyltransferase/O-succinyltransferase: metX (NMC0918).
5) O-Succinyl-L-homoserine <=> L-Cystathionine. O-Succinyl-L-homoserine + L-Cysteine <=> L-Cystathionine + Succinate (R03260, EC 2.5.1.48). Catalysed by cystathionine gamma-synthase: NMC0754.
6) From the product of step 3: L-Homoserine <=> O-Phospho-L-homoserine. Reaction R01771 (thrB), as in step 4 of reaction sequence 20.
7) O-Phospho-L-homoserine <=> L-Cystathionine. Reaction R13363. No gene is listed for this step.
8) L-Cystathionine <=> L-Homocysteine. Reaction R01286. No gene is listed for this step.
9) L-Homocysteine <=> L-Methionine. 5-Methyltetrahydropteroyltri-L-glutamate + L-Homocysteine <=> Tetrahydropteroyltri-L-glutamate + L-Methionine (R04405, EC 2.1.1.14). Catalysed by 5-methyltetrahydropteroyltriglutamate--homocysteine methyltransferase: metE (NMC0922).

## Reaction sequence 54 (genes listed for only part of it)
1) D-Glyceraldehyde 3-phosphate + Pyruvate <=> 1-Deoxy-D-xylulose 5-phosphate. Pyruvate + D-Glyceraldehyde 3-phosphate <=> 1-Deoxy-D-xylulose 5-phosphate + CO2 (R05636, EC 2.2.1.7). Catalysed by 1-deoxy-D-xylulose-5-phosphate synthase: dxs (NMC0352).
2) 1-Deoxy-D-xylulose 5-phosphate <=> 2-C-Methyl-D-erythritol 4-phosphate. 2-C-Methyl-D-erythritol 4-phosphate + NADP+ <=> 1-Deoxy-D-xylulose 5-phosphate + NADPH + H+ (R05688, EC 1.1.1.267). Catalysed by 1-deoxy-D-xylulose-5-phosphate reductoisomerase: dxr (NMC0175).
3) 2-C-Methyl-D-erythritol 4-phosphate <=> 4-(Cytidine 5'-diphospho)-2-C-methyl-D-erythritol. 2-C-Methyl-D-erythritol 4-phosphate + CTP <=> 4-(Cytidine 5'-diphospho)-2-C-methyl-D-erythritol + Diphosphate (R05633, EC 2.7.7.60). Catalysed by 2-C-methyl-D-erythritol 4-phosphate cytidylyltransferase: NMC1442.
4) 4-(Cytidine 5'-diphospho)-2-C-methyl-D-erythritol <=> 2-Phospho-4-(cytidine 5'-diphospho)-2-C-methyl-D-erythritol. 4-(Cytidine 5'-diphospho)-2-C-methyl-D-erythritol + ATP <=> 2-Phospho-4-(cytidine 5'-diphospho)-2-C-methyl-D-erythritol + ADP (R05634, EC 2.7.1.148). Catalysed by 4-diphosphocytidyl-2-C-methyl-D-erythritol kinase: NMC0815.
5) 2-Phospho-4-(cytidine 5'-diphospho)-2-C-methyl-D-erythritol <=> 2-C-Methyl-D-erythritol 2,4-cyclodiphosphate. 2-Phospho-4-(cytidine 5'-diphospho)-2-C-methyl-D-erythritol <=> 2-C-Methyl-D-erythritol 2,4-cyclodiphosphate + CMP (R05637, EC 4.6.1.12). Catalysed by 2-C-methyl-D-erythritol 2,4-cyclodiphosphate synthase: NMC1441.
6) 2-C-Methyl-D-erythritol 2,4-cyclodiphosphate <=> 1-Hydroxy-2-methyl-2-butenyl 4-diphosphate. 2-C-Methyl-D-erythritol 2,4-cyclodiphosphate + 2 Reduced ferredoxin <=> 1-Hydroxy-2-methyl-2-butenyl 4-diphosphate + H2O + 2 Oxidized ferredoxin (R08689, EC 1.17.7.1). Catalysed by (E)-4-hydroxy-3-methylbut-2-enyl-diphosphate synthase: NMC1247. Alternatively: 1-Hydroxy-2-methyl-2-butenyl 4-diphosphate + H2O + Oxidized flavodoxin <=> 2-C-Methyl-D-erythritol 2,4-cyclodiphosphate + Reduced flavodoxin (R10859, EC 1.17.7.3). Catalysed by (E)-4-hydroxy-3-methylbut-2-enyl-diphosphate synthase: NMC1247.
7) 1-Hydroxy-2-methyl-2-butenyl 4-diphosphate <=> Isopentenyl diphosphate. 1-Hydroxy-2-methyl-2-butenyl 4-diphosphate + 2 Reduced ferredoxin + 2 H+ <=> Isopentenyl diphosphate + 2 Oxidized ferredoxin + H2O (R05884, EC 1.17.7.4). Catalysed by 4-hydroxy-3-methylbut-2-en-1-yl diphosphate reductase: lytB (NMC0385).
8) Isopentenyl diphosphate <=> Dimethylallyl diphosphate. Reaction R01123. No gene is listed for this step.

## Reaction sequence 55 (genes listed for only part of it)
1) Acetyl-CoA <=> Pyruvate. Reaction R01196 or R10866. No gene is listed for this step.
2) Pyruvate <=> Phosphoenolpyruvate. ATP + Pyruvate + H2O <=> AMP + Phosphoenolpyruvate + Orthophosphate (R00199, EC 2.7.9.2). Catalysed by pyruvate, water dikinase: ppsA (NMC0561).
3) Phosphoenolpyruvate <=> Oxaloacetate. Orthophosphate + Oxaloacetate <=> H2O + Phosphoenolpyruvate + CO2 (R00345, EC 4.1.1.31). Catalysed by phosphoenolpyruvate carboxylase: ppc (NMC2042).
4) Oxaloacetate <=> (S)-Malate. Reaction R00342. No gene is listed for this step.
5) (S)-Malate <=> Fumarate. Reaction R01082 (fumA, fumC), as in step 9 of reaction sequence 4.
6) Fumarate <=> Succinate. Reaction R02164 (sdhA, sdhB, sdhC, sdhD), as in step 8 of reaction sequence 4.
7) Succinate <=> Succinyl-CoA. Reaction R00405 (sucD, sucC), as in step 7 of reaction sequence 4.
8) Succinyl-CoA <=> 2-Oxoglutarate. Reaction R01197. No gene is listed for this step.
9) 2-Oxoglutarate <=> Isocitrate. Reaction R00267 (icd), as in step 3 of reaction sequence 4.
10) Isocitrate <=> cis-Aconitate. Reaction R01900 (acnA, acnB), as in step 2 of reaction sequence 4.
11) cis-Aconitate <=> Citrate. Reaction R01325 (acnA, acnB), as in step 2 of reaction sequence 4.
12) Citrate <=> (3S)-Citryl-CoA. Reaction R01322. No gene is listed for this step.
13) (3S)-Citryl-CoA <=> Oxaloacetate + Acetyl-CoA. Reaction R00354. No gene is listed for this step.

## Reaction sequence 56 (genes listed for only part of it)
1) Chorismate <=> 4-Hydroxybenzoate. 4-Hydroxybenzoate + Pyruvate <=> Chorismate (R01302, EC 4.1.3.40). Catalysed by chorismate lyase: NMC0687.
2) 4-Hydroxybenzoate + all-trans-Polyprenyl diphosphate <=> 4-Hydroxy-3-polyprenylbenzoate. all-trans-Polyprenyl diphosphate + 4-Hydroxybenzoate <=> 4-Hydroxy-3-polyprenylbenzoate + Diphosphate (R05000, EC 2.5.1.39). Catalysed by 4-hydroxybenzoate polyprenyltransferase: ubiA (NMC0688).
3) 4-Hydroxy-3-polyprenylbenzoate <=> 2-Polyprenylphenol. 2-Polyprenylphenol + CO2 <=> 4-Hydroxy-3-polyprenylbenzoate (R04985, EC 4.1.1.98). Catalysed by 4-hydroxy-3-polyprenylbenzoate decarboxylase: NMC1611; flavin prenyltransferase: NMC1916.
4) 2-Polyprenylphenol <=> 2-Polyprenyl-6-hydroxyphenol. Reaction R08768. No gene is listed for this step.
5) 2-Polyprenyl-6-hydroxyphenol <=> 2-Polyprenyl-6-methoxyphenol. 2-Polyprenyl-6-hydroxyphenol + S-Adenosyl-L-methionine <=> 2-Polyprenyl-6-methoxyphenol + S-Adenosyl-L-homocysteine (R08769, EC 2.1.1.222). Catalysed by 2-polyprenyl-6-hydroxyphenyl methylase / 3-demethylubiquinone-9 3-methyltransferase: ubiG (NMC2009).
6) 2-Polyprenyl-6-methoxyphenol <=> 2-Methoxy-6-all-trans-polyprenyl-1,4-benzoquinol. Reaction R12658. No gene is listed for this step.
7) 2-Methoxy-6-all-trans-polyprenyl-1,4-benzoquinol <=> 5-Methoxy-2-methyl-3-(all-trans-polyprenyl)benzene-1,4-diol. S-Adenosyl-L-methionine + 2-Methoxy-6-all-trans-polyprenyl-1,4-benzoquinol <=> S-Adenosyl-L-homocysteine + 5-Methoxy-2-methyl-3-(all-trans-polyprenyl)benzene-1,4-diol (R09737, EC 2.1.1.201). Catalysed by demethylmenaquinone methyltransferase / 2-methoxy-6-polyprenyl-1,4-benzoquinol methylase: ubiE (NMC0697).
8) 5-Methoxy-2-methyl-3-(all-trans-polyprenyl)benzene-1,4-diol <=> 3-Demethylubiquinol. Reaction R12067. No gene is listed for this step.
9) 3-Demethylubiquinol <=> Ubiquinol. S-Adenosyl-L-methionine + 3-Demethylubiquinol <=> S-Adenosyl-L-homocysteine + Ubiquinol (R12657, EC 2.1.1.64). Catalysed by 2-polyprenyl-6-hydroxyphenyl methylase / 3-demethylubiquinone-9 3-methyltransferase: ubiG.

## Reaction sequence 57 (genes listed for only part of it)
1) Sulfur-carrier protein <=> Adenylyl-[sulfur-carrier protein]. Reaction R07459. No gene is listed for this step.
2) Adenylyl-[sulfur-carrier protein] <=> Thiocarboxy-[sulfur-carrier protein]. Reaction R07461. No gene is listed for this step.
3) New starting compound: Glycine <=> Iminoglycine. Glycine + Oxygen <=> Iminoglycine + Hydrogen peroxide (R07463, EC 1.4.3.19). Catalysed by glycine oxidase: NMC2049.
4) 1-Deoxy-D-xylulose 5-phosphate + Iminoglycine + Thiocarboxy-[sulfur-carrier protein] <=> 2-[(2R,5Z)-2-Carboxy-4-methylthiazol-5(2H)-ylidene]ethyl phosphate. 1-Deoxy-D-xylulose 5-phosphate + Iminoglycine + Thiocarboxy-[sulfur-carrier protein] <=> 2-[(2R,5Z)-2-Carboxy-4-methylthiazol-5(2H)-ylidene]ethyl phosphate + Sulfur-carrier protein + 2 H2O (R10247, EC 2.8.1.10). Catalysed by thiazole synthase: thiG (NMC2052).
5) 2-[(2R,5Z)-2-Carboxy-4-methylthiazol-5(2H)-ylidene]ethyl phosphate <=> 2-(2-Carboxy-4-methylthiazol-5-yl)ethyl phosphate. Reaction R09977. No gene is listed for this step.
6) New starting compound: Aminoimidazole ribotide <=> 4-Amino-2-methyl-5-(phosphooxymethyl)pyrimidine. Aminoimidazole ribotide + S-Adenosyl-L-methionine <=> 4-Amino-2-methyl-5-(phosphooxymethyl)pyrimidine + 5'-Deoxyadenosine + L-Methionine + Formate + CO (R03472, EC 4.1.99.17). Catalysed by phosphomethylpyrimidine synthase: thiC (NMC2021).
7) 4-Amino-2-methyl-5-(phosphooxymethyl)pyrimidine <=> 4-Amino-5-hydroxymethyl-2-methylpyrimidine diphosphate. ATP + 4-Amino-2-methyl-5-(phosphooxymethyl)pyrimidine <=> ADP + 4-Amino-5-hydroxymethyl-2-methylpyrimidine diphosphate (R04509, EC 2.7.4.7). Catalysed by hydroxymethylpyrimidine/phosphomethylpyrimidine kinase: thiD (NMC1538).
8) 4-Amino-5-hydroxymethyl-2-methylpyrimidine diphosphate + 2-(2-Carboxy-4-methylthiazol-5-yl)ethyl phosphate <=> Thiamin monophosphate. 4-Amino-5-hydroxymethyl-2-methylpyrimidine diphosphate + 2-(2-Carboxy-4-methylthiazol-5-yl)ethyl phosphate <=> Thiamin monophosphate + Diphosphate + CO2 (R10712, EC 2.5.1.3). Catalysed by thiamine-phosphate pyrophosphorylase: thiE (NMC2050).
9) Thiamin monophosphate <=> Thiamin diphosphate. ATP + Thiamin monophosphate <=> ADP + Thiamin diphosphate (R00617, EC 2.7.4.16). Catalysed by thiamine-monophosphate kinase: thiL (NMC1782).

## Reaction sequence 58 (genes listed for only part of it)
1) D-Erythrose 4-phosphate <=> 4-Phospho-D-erythronate. Reaction R01825. No gene is listed for this step.
2) 4-Phospho-D-erythronate <=> 2-Oxo-3-hydroxy-4-phosphobutanoate. Reaction R04210. No gene is listed for this step.
3) 2-Oxo-3-hydroxy-4-phosphobutanoate <=> O-Phospho-4-hydroxy-L-threonine. O-Phospho-4-hydroxy-L-threonine + 2-Oxoglutarate <=> 2-Oxo-3-hydroxy-4-phosphobutanoate + L-Glutamate (R05085, EC 2.6.1.52). Catalysed by phosphoserine aminotransferase: serC (NMC1554).
4) O-Phospho-4-hydroxy-L-threonine <=> 2-Amino-3-oxo-4-phosphonooxybutyrate. O-Phospho-4-hydroxy-L-threonine + NAD+ <=> 2-Amino-3-oxo-4-phosphonooxybutyrate + NADH + H+ (R05681, EC 1.1.1.262). Catalysed by 4-hydroxythreonine-4-phosphate dehydrogenase: pdxA (NMC0186).
5) 2-Amino-3-oxo-4-phosphonooxybutyrate <=> 3-Amino-2-oxopropyl phosphate. 2-Amino-3-oxo-4-phosphonooxybutyrate <=> 3-Amino-2-oxopropyl phosphate + CO2 (R07406, EC 1.1.1.262). Catalysed by 4-hydroxythreonine-4-phosphate dehydrogenase: pdxA.
6) 3-Amino-2-oxopropyl phosphate <=> Pyridoxine phosphate. 3-Amino-2-oxopropyl phosphate + 1-Deoxy-D-xylulose 5-phosphate <=> Pyridoxine phosphate + Orthophosphate + 2 H2O (R05838, EC 2.6.99.2). Catalysed by pyridoxine 5-phosphate synthase: pdxJ (NMC1703).
7) Pyridoxine phosphate <=> Pyridoxal phosphate. Pyridoxine phosphate + Oxygen <=> Hydrogen peroxide + Pyridoxal phosphate (R00278, EC 1.4.3.5). Catalysed by pyridoxamine 5'-phosphate oxidase: pdxH (NMC1295).

## Reaction sequence 59 (genes listed for only part of it)
1) L-Valine <=> 3-Methyl-2-oxobutanoic acid. Reaction R01214 (ilvE), as in step 5 of reaction sequence 5.
2) 3-Methyl-2-oxobutanoic acid <=> 2-Dehydropantoate. 5,10-Methylenetetrahydrofolate + 3-Methyl-2-oxobutanoic acid + H2O <=> Tetrahydrofolate + 2-Dehydropantoate (R01226, EC 2.1.2.11). Catalysed by 3-methyl-2-oxobutanoate hydroxymethyltransferase: panB (NMC0811).
3) 2-Dehydropantoate <=> (R)-Pantoate. Reaction R02472. No gene is listed for this step.
4) New starting compound: L-Aspartate <=> beta-Alanine. L-Aspartate <=> beta-Alanine + CO2 (R00489, EC 4.1.1.11). Catalysed by aspartate 1-decarboxylase: panD (NMC1216).
5) (R)-Pantoate + beta-Alanine <=> Pantothenate. ATP + (R)-Pantoate + beta-Alanine <=> AMP + Diphosphate + Pantothenate (R02473, EC 6.3.2.1). Catalysed by pantoate--beta-alanine ligase: panC (NMC0812).

## Reaction sequence 60 (genes listed for only part of it)
1) AMP <=> IMP. Reaction R00181. No gene is listed for this step.
2) IMP <=> Inosine. IMP + H2O <=> Inosine + Orthophosphate (R01126, EC 3.1.3.5). Catalysed by 5'/3'-nucleotidase: surE (NMC1419).
3) From the substrate of step 1: AMP <=> Adenosine. AMP + H2O <=> Adenosine + Orthophosphate (R00183, EC 3.1.3.5). Catalysed by 5'/3'-nucleotidase: surE.
4) Adenosine <=> Inosine. Adenosine + H2O <=> Inosine + Ammonia (R01560, EC 3.5.4.4). Catalysed by purine-nucleoside/S-methyl-5'-thioadenosine phosphorylase / adenosine deaminase: NMC0656.
5) Inosine <=> Hypoxanthine. Inosine + Orthophosphate <=> Hypoxanthine + alpha-D-Ribose 1-phosphate (R01863, EC 2.4.2.1). Catalysed by purine-nucleoside/S-methyl-5'-thioadenosine phosphorylase / adenosine deaminase: NMC0656.
6) Hypoxanthine <=> Xanthine. Reaction R01768 or R01769. No gene is listed for this step.
7) Xanthine <=> Urate. Reaction R02103 or R02107. No gene is listed for this step.

## Reaction sequence 61 (genes listed for only part of it)
1) L-Arginine <=> Agmatine. L-Arginine <=> Agmatine + CO2 (R00566, EC 4.1.1.19). Catalysed by arginine decarboxylase: speA (NMC1682).
2) Agmatine <=> Putrescine. Agmatine + H2O <=> Putrescine + Urea (R01157, EC 3.5.3.11). Catalysed by agmatinase: speB (NMC1680).
3) New starting compound: S-Adenosyl-L-methionine <=> S-Adenosylmethioninamine. Reaction R00178. No gene is listed for this step.
4) S-Adenosylmethioninamine + Putrescine <=> Spermidine. S-Adenosylmethioninamine + Putrescine <=> 5'-Methylthioadenosine + Spermidine (R01920, EC 2.5.1.16). Catalysed by spermidine synthase: NMC0810.

## Reaction sequence 62 (genes listed for only part of it)
1) Sulfate <=> Adenylyl sulfate. ATP + Sulfate <=> Diphosphate + Adenylyl sulfate (R00529, EC 2.7.7.4). Catalysed by sulfate adenylyltransferase subunit 1: cysN (NMC1093); sulfate adenylyltransferase subunit 2: cysD (NMC1094).
2) Adenylyl sulfate <=> 3'-Phosphoadenylyl sulfate. Reaction R00509. No gene is listed for this step.
3) 3'-Phosphoadenylyl sulfate <=> Sulfite. Thioredoxin + 3'-Phosphoadenylyl sulfate <=> Thioredoxin disulfide + Sulfite + Adenosine 3',5'-bisphosphate (R02021, EC 1.8.4.8). Catalysed by phosphoadenosine phosphosulfate reductase: cysH (NMC1095).
4) Sulfite <=> Hydrogen sulfide. Hydrogen sulfide + 3 NADP+ + 3 H2O <=> Sulfite + 3 NADPH + 3 H+ (R00858, EC 1.8.1.2). Catalysed by sulfite reductase (NADPH) flavoprotein alpha-component: cysJ (NMC1092); sulfite reductase (NADPH) hemoprotein beta-component: cysI (NMC1091).

## Reaction sequence 63 (genes listed for only part of it)
1) Pyruvate <=> (R)-2-Methylmalate. Reaction R07399. No gene is listed for this step.

This pathway is Metabolic pathways - Neisseria meningitidis FAM18 (serogroup C).
KEGG pathway nmc01100
